KBase model GCF_000022265.1: Galactose metabolism
Organism: Geotalea daltonii FRC-32
3 reactions and 7 genes.
The model file names no subsystems; reactions are grouped by the subsystem or pathway that their identifiers have in BiGG, VMH, KEGG or MetaCyc, so a group may be only a fragment of its pathway.

1. ATP:D-tagatose-6-phosphate 1-phosphotransferase, EC 2.7.1.11, 2.7.1.144, 2.7.1.56
   ATP + D-Tagatose 6-phosphate ⇌ ADP + H+ + D-Tagatose 1,6-biphosphate  (cytosol)
   Genes: GEOB_RS18740 and GEOB_RS17230 and GEOB_RS14275

2. UDPglucose 4-epimerase, EC 5.1.3.2
   UDP-glucose ⇌ UDP-galactose  (cytosol)
   Genes: GEOB_RS16095 and GEOB_RS01405 and GEOB_RS16090

3. UTP:alpha-D-galactose-1-phosphate uridylyltransferase, EC 2.7.7.10
   UTP + D-Galactose 1-phosphate ⇌ PPi + UDP-galactose  (cytosol)
   Genes: GEOB_RS05025

Genes: GEOB_RS18740, GEOB_RS17230, GEOB_RS14275, GEOB_RS16095, GEOB_RS01405, GEOB_RS16090, GEOB_RS05025